Amino sugar and nucleotide sugar metabolism in an organism or community that the file does not name
Subsystem of iAB965_mfa_version (AJBones/PhD-Models), a genome-scale metabolic model of an organism or community that the file does not name. It holds 18 reactions and 16 genes.

- alpha-L-Arabinan + 3 H2O → 3 L-Arabinose in the cytoplasm. alpha-L-Arabinan arabinofuranohydrolase, encoded by gp_Cbei___TWO____THREE____SIX____ZERO__.
- N-Acylneuraminate + CTP + H+ ⇌ CMP-N-acylneuraminate + Diphosphate in the cytoplasm. acylneuraminate cytidylyltransferase, encoded by gp_Cbei___FOUR____TWO____EIGHT____ONE__.
- N-Acetylmuramic acid 6-phosphate + H2O ⇌ N-Acetyl-D-glucosamine 6-phosphate + 2 H+ + D-Lactate in the cytoplasm. N-acetylmuramic acid 6-phosphate etherase, encoded by gp_Cbei___ONE____NINE____ONE____SEVEN__.
- N-Acetyl-D-glucosamine 6-phosphate + H2O → Acetate + D-Glucosamine 6-phosphate in the cytoplasm. N-Acetyl-D-glucosamine-6-phosphate amidohydrolase (EC 3.5.1.25), encoded by gp_Cbei___FOUR____FIVE____SIX____FOUR__.
- D-Glucosamine 6-phosphate + H2O → D-Fructose 6-phosphate + Ammonium in the cytoplasm. D-Glucosamine-6-phosphate ketol-isomerase(deaminating) (EC 3.5.99.6), encoded by gp_Cbei___FOUR____FIVE____SIX____TWO__.
- D-Glucosamine 6-phosphate → D-Glucosamine 1-phosphate in the cytoplasm. D-Glucosamine 1-phosphate 1,6-phosphomutase; (EC 5.4.2.10), encoded by gp_Cbei___ZERO____TWO____ONE____ZERO__.
- Acetyl-CoA + D-Glucosamine 1-phosphate → N-Acetyl-D-glucosamine 1-phosphate + CoA + H+ in the cytoplasm. D-glucosamine-1-phosphate N-acetyltransferase (EC 2.3.1.157, 2.3.1.4), encoded by gp_Cbei___ZERO____ZERO____EIGHT____ONE__.
- N-Acetyl-D-glucosamine 1-phosphate + H+ + UTP → Diphosphate + UDP-N-acetyl-D-glucosamine in the cytoplasm. UDP-N-acetylglucosamine diphosphorylase (EC 2.7.7.23), encoded by gp_Cbei___ZERO____ZERO____EIGHT____ONE__.
- UDP-N-acetyl-D-glucosamine ⇌ UDP-N-acetyl-D-mannosamine in the cytoplasm. UDP-N-acetyl-D-glucosamine 2-epimerase (EC 5.1.3.14), encoded by gp_Cbei___ZERO____FOUR____ONE____ZERO__ or gp_Cbei___FOUR____SIX____TWO____SEVEN__.
- H2O + UDP-N-acetyl-D-glucosamine → N-Acetyl-D-mannosamine + H+ + UDP in the cytoplasm. UDP-N-acetyl-D-glucosamine 2-epimerase (EC 3.2.1.183, 5.1.3.14, 5.1.3.7), encoded by gp_Cbei___ZERO____FOUR____ONE____ZERO__ or gp_Cbei___FOUR____SIX____TWO____SEVEN__.
- N-Acetylneuraminate + Phosphate ⇌ N-Acetyl-D-mannosamine + H2O + Phosphoenolpyruvate in the cytoplasm. N-acetylneuraminate synthase, encoded by gp_Cbei___FOUR____TWO____SEVEN____EIGHT__.
- N-Acetyl-D-mannosamine 6-phosphate + H2O + Phosphoenolpyruvate ⇌ N-Acetylneuraminate 9-phosphate + Phosphate in the cytoplasm. N-acylneuraminate-9-phosphate synthase (EC 2.5.1.57), encoded by gp_Cbei___FOUR____TWO____SEVEN____EIGHT__.
- N-Acyl-D-mannosamine 6-phosphate + H+ + H2O + Phosphoenolpyruvate ⇌ N-Acylneuraminate 9-phosphate + Phosphate in the cytoplasm. N-acylneuraminate-9-phosphate synthase, encoded by gp_Cbei___FOUR____TWO____SEVEN____EIGHT__.
- UDP-N-acetyl-D-glucosamine ⇌ UDP-N-acetyl-D-galactosamine in the cytoplasm. UDP-N-acetylglucosamine 4-epimerase (EC 5.1.3.2, 5.1.3.7), encoded by gp_Cbei___FOUR____FOUR____TWO____ZERO__.
- N-Acetylneuraminate + CTP ⇌ CMP-N-acetylneuraminate + Diphosphate in the cytoplasm. N-acylneuraminate cytidylyltransferase, encoded by gp_Cbei___FOUR____TWO____SEVEN____SEVEN__ or gp_Cbei___FOUR____TWO____EIGHT____ONE__.
- Chitin + H2O → N-Acetyl-D-glucosamine in the cytoplasm. [1,4-(N-Acetyl-beta-D-glucosaminyl)]n glycanohydrolase, encoded by gp_Cbei___TWO____EIGHT____THREE____ZERO__.
- N-Acetyl-D-glucosamine + ATP → N-Acetyl-D-glucosamine 6-phosphate + ADP + H+ in the cytoplasm. N-acetylglucosamine kinase (EC 2.7.1.59), encoded by gp_Cbei___FOUR____FIVE____THREE____SIX__.
- GDP-6-deoxy-L-mannose + NADP+ ⇌ GDP-4-dehydro-6-deoxy-L-mannose + 2 H+ + NADPH in the cytoplasm. dTDP-6-deoxy-L-mannose:NADP+ 4-oxidoreductase, encoded by gp_Cbei___TWO____FIVE____SEVEN____NINE__ or gp_Cbei___FOUR____SEVEN____FIVE____TWO__.